# Cardiolipin Biosynthesis CL(18:0/18:4(6Z,9Z,12Z,15Z)/18:2(9Z,12Z)/22:5(7Z,10Z,13Z,16Z,19Z)) (SMP0650782)

Organism: Rattus norvegicus
Category: Metabolite Pathway / Metabolic

## Description
Cardiolipin (CL) is an important component of the inner mitochondrial membrane where it constitutes about 20% of the total lipid composition. It is essential for the optimal function of numerous enzymes that are involved in mitochondrial energy metabolism (Wikipedia). Cardiolipin biosynthesis occurs mainly in the mitochondria, but there also exists an alternative synthesis route for CDP-diacylglycerol that takes place in the endoplasmic reticulum. This second route may supplement this pathway. All membrane-localized enzymes are coloured dark green in the image. First, dihydroxyacetone phosphate (or glycerone phosphate) from glycolysis is used by the cytosolic enzyme glycerol-3-phosphate dehydrogenase [NAD(+)] to synthesize sn-glycerol 3-phosphate. Second, the mitochondrial outer membrane enzyme glycerol-3-phosphate acyltransferase esterifies an acyl-group to the sn-1 position of sn-glycerol 3-phosphate to form 1-acyl-sn-glycerol 3-phosphate (lysophosphatidic acid or LPA). Third, the enzyme 1-acyl-sn-glycerol-3-phosphate acyltransferase converts LPA into phosphatidic acid (PA or 1,2-diacyl-sn-glycerol 3-phosphate) by esterifying an acyl-group to the sn-2 position of the glycerol backbone. PA is then transferred to the inner mitochondrial membrane to continue cardiolipin synthesis. Fourth, magnesium-dependent phosphatidate cytidylyltransferase catalyzes the conversion of PA into CDP-diacylglycerol. Fifth, CDP-diacylglycerol--glycerol-3-phosphate 3-phosphatidyltransferase synthesizes phosphatidylglycerophosphate (PGP). Sixth, phosphatidylglycerophosphatase and protein-tyrosine phosphatase dephosphorylates PGP to form phosphatidylglycerol (PG). Last, cardiolipin synthase catalyzes the synthesis of cardiolipin by transferring a phosphatidyl group from a second CDP-diacylglycerol to PG. It requires a divalent metal cation cofactor.

## References
PMID 15057822, PMID 22673903, PMID 15489334, PMID 15632090